AGORA2 Escherichia coli IAI1: Terpenoid backbone biosynthesis
Organism: Escherichia coli IAI1
20 reactions and 16 genes.

1. 1-deoxy-D-xylulose 5-phosphate synthase, EC 4.1.3.37
   Glyceraldehyde 3-phosphate + H+ + Pyruvate → CO2 + 1-deoxy-D-xylulose 5-phosphate  (cytosol)
   Genes: 585034.5.413.peg

2. 1-deoxy-D-xylulose reductoisomerase, reversible, EC 1.1.1.267
   1-deoxy-D-xylulose 5-phosphate + H+ + NADPH ⇌ 2-C-methyl-D-erythritol 4-phosphate + NADP+  (cytosol)
   Genes: ECIAI1_RS00870 or WP_000811923.1

3. 2-C-methyl-D-erythritol 4-phosphate cytidylyltransferase, EC 2.7.7.60
   2-C-methyl-D-erythritol 4-phosphate + CTP + H+ → 4-(cytidine 5-diphospho)-2-C-methyl-D-erythritol + Diphosphate  (cytosol)
   Genes: WP_000246138.1 or ECIAI1_RS14265

4. 4-(cytidine 5-diphospho)-2-C-methyl-D-erythritol kinase, EC 2.7.1.148
   4-(cytidine 5-diphospho)-2-C-methyl-D-erythritol + ATP → 2-phospho-4-(cytidine 5-diphospho)-2-C-methyl-D-erythritol + ADP + H+  (cytosol)
   Genes: ECIAI1_RS06265

5. 2-C-methyl-D-erythritol 2,4-cyclodiphosphate synthase, EC 4.6.1.12
   2-phospho-4-(cytidine 5-diphospho)-2-C-methyl-D-erythritol → 2-C-methyl-D-erythritol 2,4-cyclodiphosphate + CMP  (cytosol)
   Genes: WP_001219242.1 or ECIAI1_RS14260

6. 2C-methyl-D-erythritol 2,4 cyclodiphosphate dehydratase, EC 1.17.7.1
   2-C-methyl-D-erythritol 2,4-cyclodiphosphate + NADH → 1-hydroxy-2-methyl-2-(E)-butenyl 4-diphosphate + H2O + NAD+  (cytosol)
   Genes: ECIAI1_RS12950

7. 1-hydroxy-2-methyl-2-(E)-butenyl 4-diphosphate reductase (dmpp), EC 1.17.1.2
   1-hydroxy-2-methyl-2-(E)-butenyl 4-diphosphate + H+ + NADH → Dimethylallyl diphosphate + H2O + NAD+  (cytosol)
   Genes: ECIAI1_RS00140 or WP_001166405.1

8. Dimethylallyl-diphosphate:aspulvinone-E dimethylallyltransferase
   Aspulvinone E + 2 Dimethylallyl diphosphate ⇌ Aspulvinone H + 2 Diphosphate  (cytosol)
   Genes: ECIAI1_RS21235

9. 4-hydroxy-3-methylbut-2-enyl diphosphate reductase (NADP), reversible, EC 1.17.1.2
   1-hydroxy-2-methyl-2-(E)-butenyl 4-diphosphate + H+ + NADPH ⇌ Dimethylallyl diphosphate + H2O + NADP+  (cytosol)
   Genes: ECIAI1_RS00140 or WP_001166405.1

10. dimethylallyl-diphosphate:leachianone-G 2-dimethylallyltransferase
   Dimethylallyl diphosphate + Leachianone G ⇌ Diphosphate + Sophoraflavanone G  (cytosol)
   Genes: ECIAI1_RS21900

11. dimethylallyl-diphosphate:naringenin 8-dimethylallyltransferase
   Dimethylallyl diphosphate + Naringenin ⇌ Flavaprenin + Diphosphate  (cytosol)
   Genes: ECIAI1_RS20590

12. 1-hydroxy-2-methyl-2-(E)-butenyl 4-diphosphate reductase (ipdp), EC 1.17.1.2
   1-hydroxy-2-methyl-2-(E)-butenyl 4-diphosphate + H+ + NADH → H2O + Isopentenyl diphosphate + NAD+  (cytosol)
   Genes: ECIAI1_RS00140 or WP_001166405.1

13. geranylgeranyltranstransferase, EC 2.5.1.81
   2-trans,6-trans,10-trans-geranylgeranyl diphosphate(3-) + Isopentenyl diphosphate → all-trans-Pentaprenyl diphosphate + Diphosphate  (cytosol)
   Genes: ECIAI1_RS16705

14. trans-pentaprenyltranstransferase, EC 2.5.1.90
   Isopentenyl diphosphate + all-trans-Pentaprenyl diphosphate → all-trans-Hexaprenyl diphosphate + Diphosphate  (cytosol)
   Genes: ECIAI1_RS16705

15. trans-hexaprenyltranstransferase, EC 2.5.1.30
   all-trans-Hexaprenyl diphosphate + Isopentenyl diphosphate → all-trans-Heptaprenyl diphosphate + Diphosphate  (cytosol)
   Genes: ECIAI1_RS16705

16. all-trans-Heptaprenyltransferase, EC 2.5.1.90
   all-trans-Heptaprenyl diphosphate + Isopentenyl diphosphate → all-trans-Octaprenyl diphosphate + Diphosphate  (cytosol)
   Genes: ECIAI1_RS16705

17. prenyl transferase, EC 2.5.1.30
   Farnesyl diphosphate + 4 Isopentenyl diphosphate → all-trans-Heptaprenyl diphosphate + 4 Diphosphate  (cytosol)

18. isopentenyl-diphosphateNAD(P)+ oxidoreductase, EC 1.17.1.2
   1-hydroxy-2-methyl-2-(E)-butenyl 4-diphosphate + H+ + NADPH → H2O + Isopentenyl diphosphate + NADP+  (cytosol)
   Genes: WP_001166405.1 or ECIAI1_RS00140

19. S-prenyl-L-cysteine:oxygen oxidoreductase
   H2O + O2 + Prenyl-L-cysteine → L-cysteine + Hydrogen peroxide + Prenal  (cytosol)
   Genes: WP_001295196.1

20. solanesyl-diphosphate:4-hydroxybenzoate nonaprenyltransferase
   4-hydroxybenzoate + all-trans-Nonaprenyl diphosphate; solanesyl diphosphate ⇌ Nonaprenyl-4-hydroxybenzoate + Diphosphate  (cytosol)
   Genes: ECIAI1_RS21235

Genes: ECIAI1_RS06265, ECIAI1_RS21235, ECIAI1_RS00140, WP_001166405.1, ECIAI1_RS00870, WP_000811923.1, 585034.5.413.peg, ECIAI1_RS16705, ECIAI1_RS21900, ECIAI1_RS12950, WP_001219242.1, ECIAI1_RS14260, WP_000246138.1, ECIAI1_RS14265, ECIAI1_RS20590, WP_001295196.1